# DNA replication - Amycolatopsis sp. FBCC-B4732
KEGG pathway aprt03030
Organism: Amycolatopsis sp. FBCC-B4732 (Prokaryotes > Bacteria > Actinomycetota > Amycolatopsis)
Genes are placed on KEGG's reference pathway by orthology. The organism may not use every step.
Only part of this genome's gene assignments is listed here.
Class: Genetic Information Processing > Replication and repair

Genes
ligA (MUY14_19795): DNA ligase (NAD+) [K01972; EC 6.5.1.2]
ligA (MUY14_28125): DNA ligase (NAD+) [K01972; EC 6.5.1.2]
dnaB (MUY14_37040): replicative DNA helicase [K02314; EC 5.6.2.3]
dnaG (MUY14_04010): DNA primase [K02316; EC 2.7.7.101]
polA (MUY14_05205): DNA polymerase I [K02335; EC 2.7.7.7]
dnaE (MUY14_25710): DNA polymerase III subunit alpha [K02337; EC 2.7.7.7]
holA (MUY14_03515): DNA polymerase III subunit delta [K02340; EC 2.7.7.7]
MUY14_39785: DNA polymerase III subunit delta' [K02341; EC 2.7.7.7]
MUY14_25425: DEDD exonuclease domain-containing protein [K02342; EC 2.7.7.7]
MUY14_35785: 3'-5' exonuclease [K02342; EC 2.7.7.7]
rnhA (MUY14_05430): ribonuclease HI [K03469; EC 3.1.26.4]
MUY14_30925: bifunctional RNase H/acid phosphatase [K22316; EC 3.1.26.4, 3.1.3.73]
